Glutathione metabolism in Enterococcus faecium EnGen0323
Subsystem of AGORA2 Enterococcus faecium EnGen0323, a genome-scale metabolic model of Enterococcus faecium EnGen0323, version 2.01. It holds 8 reactions and 12 genes.

1. Alanyl Aminopeptidase (Cys-Gly), EC 3.4.11.1, 3.4.11.2, 3.4.11.23, 3.4.13.-, 3.4.13.18
   L-cysteinylglycine + H2O → L-cysteine + Glycine  (cytosol)
   Genes: UKO_RS05605 or UKO_RS06120 or UKO_RS15225
   Rhea 28786; KEGG R00899; MetaNetX MNXR95828

2. Gamma-Glutamylcysteine Synthetase, EC 6.3.2.2
   ATP + L-cysteine + L-glutamate → ADP + gamma-L-Glutamyl-L-cysteine + H+ + phosphate  (cytosol)
   Genes: UKO_RS04600
   Rhea 13288; KEGG R00894; MetaNetX MNXR100074

3. Glutathione Synthetase, EC 6.3.2.3
   ATP + gamma-L-Glutamyl-L-cysteine + Glycine → ADP + Reduced glutathione + H+ + phosphate  (cytosol)
   Genes: UKO_RS04600
   Rhea 13560; KEGG R00497; MetaNetX MNXR100450

4. glutathione:NADP+ oxidoreductase (CoA-acylating)
   CoA + Reduced glutathione + NADP+ ⇌ CoA-glutathione + NADPH  (cytosol)
   Genes: E6A31_RS01620 or UKO_RS08705 or E6A31_RS09565 or UKO_RS14825

5. Glutathione: 15-HPETE oxidoreductase
   15(S)-HPETE(1-) + 2 Reduced glutathione ⇌ Oxidized glutathione + H2O + (15S)-15-Hydroxy-5,8,11-cis-13-trans-eicosatetraenoate  (cytosol)
   Genes: E6A31_RS02015

6. glutathione disulfide reductase, EC 1.8.1.7
   2 Reduced glutathione + NADP+ ⇌ Oxidized glutathione + H+ + NADPH  (cytosol)
   Genes: E6A31_RS05395 or UKO_RS12790
   MetaNetX MNXR2826

7. Glutathione Peroxidase, EC 1.11.1.9
   2 Reduced glutathione + Hydrogen peroxide → Oxidized glutathione + 2 H2O  (cytosol)
   Genes: E6A31_RS02015 or E6A31_RS02015
   MetaNetX MNXR2828

8. trypanothione:hydroperoxide oxidoreductase
   N1,N8-Bis(glutathionyl)spermidine + Hydroperoxide ⇌ H2O + ROH + Trypanothione disulfide  (cytosol)
   Genes: ahpC